iMM904 (silicolife/yeastchassis): Glycerolipid Metabolism
Organism: Saccharomyces cerevisiae S288C
12 reactions and 18 genes.

1. alcohol dehydrogenase glycerol NADP, EC 1.1.1.2, 1.1.1.21, 1.1.1.372
   D Glyceraldehyde + H + Nicotinamide adenine dinucleotide phosphate reduced => Glycerol + Nicotinamide adenine dinucleotide phosphate  (cytosol)
   Genes: GRE3 [YHR104W] or YPR1 [YDR368W]

2. Glycerol dehydrogenase NADP dependent, EC 1.1.1.6
   Glycerol + Nicotinamide adenine dinucleotide phosphate => Dihydroxyacetone + H + Nicotinamide adenine dinucleotide phosphate reduced  (cytosol)
   Genes: GCY1 [YOR120W]

3. dihydroxyacetone kinase, EC 2.7.1.29
   ATP + Dihydroxyacetone => ADP + Dihydroxyacetone phosphate + H  (cytosol)
   Genes: DAK1 [YML070W] or DAK2 [YFL053W]

4. glycerol 3 phosphate dehydrogenase NAD, EC 1.1.1.8
   Dihydroxyacetone phosphate + H + Nicotinamide adenine dinucleotide reduced => Glycerol 3 phosphate + Nicotinamide adenine dinucleotide  (cytosol)
   Genes: GPD1 [YDL022W]

5. glycerol 3 phosphatase, EC 3.1.3.2, 3.1.3.21
   Glycerol 3 phosphate + H2O => Glycerol + Phosphate  (cytosol)
   Genes: GPP2 [YER062C] or GPP1 [YIL053W]

6. glycerol kinase, EC 2.7.1.30
   ATP + Glycerol => ADP + Glycerol 3 phosphate + H  (cytosol)
   Genes: GUT1 [YHL032C]

7. Glycerophosphodiester phosphodiesterase Glycerophosphocholine, EC 3.1.4.46
   sn Glycero 3 phosphocholine + H2O => Choline + Glycerol 3 phosphate + H  (cytosol)
   Genes: GDE1 [YPL110C]

8. glycerol 3 phosphate dehydrogenase NAD mitochondrial, EC 1.1.1.8
   Dihydroxyacetone phosphate + H + Nicotinamide adenine dinucleotide reduced => Glycerol 3 phosphate + Nicotinamide adenine dinucleotide  (mitochondria)
   Genes: GPD2 [YOL059W]

9. glycerol 3 phosphate dehydrogenase FAD mitochondrial, EC 1.1.99.5
   Flavin adenine dinucleotide oxidized + Glycerol 3 phosphate => Dihydroxyacetone phosphate + Flavin adenine dinucleotide reduced  (mitochondria)
   Genes: GUT2 [YIL155C]

10. phosphatidylcholine diacylglycerol acyltransferase, EC 2.3.1.43
   1 2 Diacylglycerol yeast specific + Phosphatidylcholine yeast specific => 1 Acyl sn glycerol 3 phosphocholine yeast specific + triglyceride yeast specific  (cytosol)
   Genes: LRO1 [YNR008W]

11. Triacylglycerol lipase yeast specific
   H2O + 0.01 triglyceride yeast specific => 0.01 1 2 Diacylglycerol yeast specific + 0.02 Decanoate n C100 + 0.06 Dodecanoate n C120 + H + 0.27 Hexadecanoate n C160 + 0.17 Hexadecenoate n C161 + 0.05 octadecanoate n C180 + 0.24 octadecenoate n C181 + 0.09 octadecadienoate n C182 + 0.1 tetradecanoate n C140  (cytosol)
   Genes: TGL2 [YDR058C] or TGL3 [YMR313C]

12. triglycerol synthesis
   0.01 1 2 Diacylglycerol yeast specific + 0.02 Decanoyl CoA n C100CoA + 0.06 Dodecanoyl CoA n C120CoA + 0.17 Hexadecenoyl CoA n C161CoA + 0.09 Octadecynoyl CoA n C182CoA + 0.24 Octadecenoyl CoA n C181CoA + 0.27 Palmitoyl CoA n C160CoA + 0.05 Stearoyl CoA n C180CoA + 0.1 Tetradecanoyl CoA n C140CoA => Coenzyme A + 0.01 triglyceride yeast specific  (cytosol)
   Genes: DGA1 [YOR245C] or ARE1 [YCR048W] or ARE2 [YNR019W]